Pathway: Fatty acid biosynthesis - Saccharolobus islandicus M.14.25
KEGG pathway sia00061
Organism: Saccharolobus islandicus M.14.25 (Prokaryotes > Archaea > Thermoproteota > Saccharolobus)
Projected from a reference pathway through KEGG orthologs, so not all of it need apply to this organism.
Class: Metabolism > Lipid metabolism

Reactions
- Acetoacetyl-[acp] <=> (3R)-3-Hydroxybutanoyl-[acyl-carrier protein]. (3R)-3-Hydroxybutanoyl-[acyl-carrier protein] + NADP+ <=> Acetoacetyl-[acp] + NADPH + H+ (R04533, EC 1.1.1.100). Catalysed by 3-oxoacyl-[acyl-carrier protein] reductase: M1425_0086, M1425_0100, M1425_0290, M1425_1249, M1425_2249.
- 3-Oxohexanoyl-[acp] <=> (3R)-3-Hydroxyhexanoyl-[acyl-carrier protein]. (3R)-3-Hydroxyhexanoyl-[acyl-carrier protein] + NADP+ <=> 3-Oxohexanoyl-[acp] + NADPH + H+ (R04953, EC 1.1.1.100). Catalysed by 3-oxoacyl-[acyl-carrier protein] reductase: M1425_0086, M1425_0100, M1425_0290, M1425_1249, M1425_2249.
- 3-Oxooctanoyl-[acp] <=> (3R)-3-Hydroxyoctanoyl-[acyl-carrier protein]. (3R)-3-Hydroxyoctanoyl-[acyl-carrier protein] + NADP+ <=> 3-Oxooctanoyl-[acp] + NADPH + H+ (R04536, EC 1.1.1.100). Catalysed by 3-oxoacyl-[acyl-carrier protein] reductase: M1425_0086, M1425_0100, M1425_0290, M1425_1249, M1425_2249.
- 3-Oxodecanoyl-[acp] <=> (3R)-3-Hydroxydecanoyl-[acyl-carrier protein]. (3R)-3-Hydroxydecanoyl-[acyl-carrier protein] + NADP+ <=> 3-Oxodecanoyl-[acp] + NADPH (R04534, EC 1.1.1.100). Catalysed by 3-oxoacyl-[acyl-carrier protein] reductase: M1425_0086, M1425_0100, M1425_0290, M1425_1249, M1425_2249.
- 3-Oxododecanoyl-[acp] <=> (3R)-3-Hydroxydodecanoyl-[acyl-carrier protein]. (3R)-3-Hydroxydodecanoyl-[acyl-carrier protein] + NADP+ <=> 3-Oxododecanoyl-[acp] + NADPH + H+ (R04964, EC 1.1.1.100). Catalysed by 3-oxoacyl-[acyl-carrier protein] reductase: M1425_0086, M1425_0100, M1425_0290, M1425_1249, M1425_2249.
- 3-Oxotetradecanoyl-[acp] <=> (3R)-3-Hydroxytetradecanoyl-[acyl-carrier protein]. (3R)-3-Hydroxytetradecanoyl-[acyl-carrier protein] + NADP+ <=> 3-Oxotetradecanoyl-[acp] + NADPH + H+ (R04566, EC 1.1.1.100). Catalysed by 3-oxoacyl-[acyl-carrier protein] reductase: M1425_0086, M1425_0100, M1425_0290, M1425_1249, M1425_2249.
- 3-Oxohexadecanoyl-[acp] <=> (3R)-3-Hydroxypalmitoyl-[acyl-carrier protein]. (3R)-3-Hydroxypalmitoyl-[acyl-carrier protein] + NADP+ <=> 3-Oxohexadecanoyl-[acp] + NADPH + H+ (R04543, EC 1.1.1.100). Catalysed by 3-oxoacyl-[acyl-carrier protein] reductase: M1425_0086, M1425_0100, M1425_0290, M1425_1249, M1425_2249.
- Hexadecanoic acid => Palmitoyl-CoA. ATP + Hexadecanoic acid + CoA <=> AMP + Palmitoyl-CoA + Diphosphate (R01280, EC 6.2.1.3). Catalysed by long-chain-fatty-acid---CoA ligase: M1425_0801, M1425_1734, M1425_2297.
- 3-Oxoacyl-[acyl-carrier protein] <=> (3R)-3-Hydroxyacyl-[acyl-carrier protein]. (3R)-3-Hydroxyacyl-[acyl-carrier protein] + NADP+ <=> 3-Oxoacyl-[acyl-carrier protein] + NADPH + H+ (R02767, EC 1.1.1.100). Catalysed by 3-oxoacyl-[acyl-carrier protein] reductase: M1425_0086, M1425_0100, M1425_0290, M1425_1249, M1425_2249.
- 3-Oxostearoyl-[acp] <=> (3R)-3-Hydroxyoctadecanoyl-[acyl-carrier protein]. 3-Oxostearoyl-[acp] + NADPH + H+ <=> (3R)-3-Hydroxyoctadecanoyl-[acyl-carrier protein] + NADP+ (R07763, EC 1.1.1.100). Catalysed by 3-oxoacyl-[acyl-carrier protein] reductase: M1425_0086, M1425_0100, M1425_0290, M1425_1249, M1425_2249.
- Long-chain fatty acid => Long-chain acyl-CoA. ATP + Long-chain fatty acid + CoA <=> AMP + Diphosphate + Long-chain acyl-CoA (R00390, EC 6.2.1.3). Catalysed by long-chain-fatty-acid---CoA ligase: M1425_0801, M1425_1734, M1425_2297.

Modules complete in this genome
- beta-Oxidation, acyl-CoA synthesis (M00086)
